# Nonribosomal peptide structures - Rhodopseudomonas palustris BisB5
KEGG pathway rpd01054
Organism: Rhodopseudomonas palustris BisB5 (Prokaryotes > Bacteria > Alphaproteobacteria > Rhodopseudomonas)
Genes are placed on KEGG's reference pathway by orthology. The organism may not use every step.
Class: Metabolism > Metabolism of terpenoids and polyketides

Genes:
RPD_1249: aspartate racemase [K01779; EC 5.1.1.13]
